Gut microbiome atlas model msp_0023: Thiamine metabolism
Organism: Bacteroides caccae (metagenomic species pangenome msp_0023)
11 reactions.
The model file names no subsystems; reactions are grouped by the subsystem or pathway that their identifiers have in BiGG, VMH, KEGG or MetaCyc, so a group may be only a fragment of its pathway.

- ATP + Toxopyrimidine -> ADP + 4-Amino-5-phosphomethyl-2-methylpyrimidine in the cytosol. ATP:4-amino-5-hydroxymethyl-2-methylpyrimidine 5-phosphotransferase (EC 2.7.1.49), no gene assigned.
- ATP + 4-Amino-5-phosphomethyl-2-methylpyrimidine <-> ADP + 4-Amino-2-methyl-5-diphosphomethylpyrimidine in the cytosol. ATP:4-amino-2-methyl-5-phosphomethylpyrimidine phosphotransferase (EC 2.7.4.7), no gene assigned.
- H+ + 4-Methyl-5--2-phosphoethyl-thiazole + 4-Amino-2-methyl-5-diphosphomethylpyrimidine <-> PPi + Thiamine phosphate in the cytosol. 2-Methyl-4-amino-5-hydroxymethylpyrimidine-diphosphate:4-methyl-5- (EC 2.5.1.3), no gene assigned.
- ATP + Thiamine phosphate <-> ADP + TPP in the cytosol. ATP:thiamin-phosphate phosphotransferase (EC 2.7.4.16), no gene assigned.
- H2O + TPP -> Phosphate + H+ + Thiamine phosphate in the cytosol. Thiamin diphosphate phosphohydrolase (EC 3.6.1.15), no gene assigned.
- H2O + Thiamine phosphate -> Phosphate + H+ + Thiamin in the cytosol. thiamin phosphatase, extracellular (EC 3.1.3.-, 3.1.3.2), no gene assigned.
- ATP + Thiamin -> AMP + TPP in the cytosol. ATP:thiamin pyrophosphotransferase (EC 2.7.6.2), no gene assigned.
- ATP + TPP <-> ADP + Thiamin triphosphate in the cytosol. ATP:thiamin pyrophosphotransferase (EC 2.7.4.15, 2.7.6.2), no gene assigned.
- ATP + 4-Methyl-5--2-hydroxyethyl-thiazole -> ADP + 4-Methyl-5--2-phosphoethyl-thiazole in the cytosol. ATP:4-methyl-5-(2-hydroxyethyl)-thiazole 2-phosphotransferase (EC 2.7.1.50), no gene assigned.
- Pyruvate + H+ + Glyceraldehyde3-phosphate -> CO2 + 1-deoxy-D-xylulose5-phosphate in the cytosol. 1-Deoxy-D-xylulose-5-phosphate pyruvate-lyase (carboxylating) (EC 2.2.1.7), no gene assigned.
- L-Cysteine + C15811 <-> L-Alanine + C15812 in the cytosol. L-cysteine:[ThiI] sulfurtransferase (EC 2.8.1.7), no gene assigned.